KBase model GCF_001583415.1: Valine, leucine and isoleucine degradation
Organism: Mycolicibacterium phlei
24 reactions and 73 genes.
The model file names no subsystems; reactions are grouped by the subsystem or pathway that their identifiers have in BiGG, VMH, KEGG or MetaCyc, so a group may be only a fragment of its pathway.

1. (2S,3S)-3-hydroxy-2-methylbutanoyl-CoA:NAD+ oxidoreductase (rxn02933_c0), EC 1.1.1.178, 1.1.1.35
   NAD + 2-methyl-3-hydroxy-butyryl-CoA <-> NADH + H+ + 2-Methylacetoacetyl-CoA  (cytosol)
   Genes: MPHLCCUG_RS03790 and MPHLCCUG_RS18685 and MPHLCCUG_RS17545 and MPHLCCUG_RS22255
   KEGG R04203

2. acetyl-CoA:propanoyl-CoA 2-C-acetyltransferase (rxn00676_c0), EC 2.3.1.16, 2.3.1.9
   Acetyl-CoA + Propionyl-CoA <-> CoA + 2-Methylacetoacetyl-CoA  (cytosol)
   Genes: MPHLCCUG_RS03785 or (MPHLCCUG_RS18460 and MPHLCCUG_RS19075 and MPHLCCUG_RS20295 and MPHLCCUG_RS20885 and MPHLCCUG_RS04245 and MPHLCCUG_RS02540 and MPHLCCUG_RS18270 and MPHLCCUG_RS23810 and MPHLCCUG_RS14625 and MPHLCCUG_RS09240 and MPHLCCUG_RS09300)
   KEGG R00927

3. 2-methylpropanoyl-CoA:enzyme N6-(dihydrolipoyl)lysine S-(2-methylpropanoyl)transferase (rxn01925_c0), EC 2.3.1.168
   Dihydrolipoamide + Isobutyryl-CoA <-> CoA + S-(2-Methylpropionyl)-dihydrolipoamide  (cytosol)
   Genes: MPHLCCUG_RS17915 and MPHLCCUG_RS16400
   KEGG R02662

4. rxn07431 (rxn07431_c0), EC 1.2.4.4
   Lipoamide + 2-Methyl-1-hydroxypropyl-TPP <-> TPP + S-(2-Methylpropionyl)-dihydrolipoamide  (cytosol)
   Genes: MPHLCCUG_RS17920 and MPHLCCUG_RS17925
   KEGG R07600

5. rxn07434 (rxn07434_c0), EC 1.2.4.4
   TPP + H+ + 3MOP -> CO2 + 2-Methyl-1-hydroxybutyl-TPP  (cytosol)
   Genes: MPHLCCUG_RS17920 and MPHLCCUG_RS17925
   KEGG R07603

6. rxn07435 (rxn07435_c0), EC 1.2.4.4
   Lipoamide + 2-Methyl-1-hydroxybutyl-TPP <-> TPP + S-(2-Methylbutanoyl)-dihydrolipoamide-E  (cytosol)
   Genes: MPHLCCUG_RS17920 and MPHLCCUG_RS17925
   KEGG R07604

7. rxn07433 (rxn07433_c0), EC 1.2.4.4
   Lipoamide + 3-Methyl-1-hydroxybutyl-TPP <-> TPP + S-(3-Methylbutanoyl)-dihydrolipoamide-E  (cytosol)
   Genes: MPHLCCUG_RS17920 and MPHLCCUG_RS17925
   KEGG R07602

8. rxn07430 (rxn07430_c0), EC 1.2.4.4
   TPP + H+ + 3-Methyl-2-oxobutanoate -> CO2 + 2-Methyl-1-hydroxypropyl-TPP  (cytosol)
   Genes: MPHLCCUG_RS17920 and MPHLCCUG_RS17925
   KEGG R07599

9. rxn07432 (rxn07432_c0), EC 1.2.4.4
   TPP + H+ + 4MOP -> CO2 + 3-Methyl-1-hydroxybutyl-TPP  (cytosol)
   Genes: MPHLCCUG_RS17920 and MPHLCCUG_RS17925
   KEGG R07601

10. 3-methylbutanoyl-CoA:enzyme N6-(dihydrolipoyl)lysine S-(3-methylbutanoyl)transferase (rxn06586_c0), EC 2.3.1.168
   Dihydrolipoamide + Isovaleryl-CoA <-> CoA + S-(3-Methylbutanoyl)-dihydrolipoamide-E  (cytosol)
   Genes: MPHLCCUG_RS17915 and MPHLCCUG_RS16400
   KEGG R04097

11. (S)-2-methylbutanoyl-CoA:enzyme N6-(dihydrolipoyl)lysine S-(2-methylbutanoyl)transferase (rxn06335_c0), EC 2.3.1.168
   Dihydrolipoamide + 2-Methylbutyryl-CoA <-> CoA + S-(2-Methylbutanoyl)-dihydrolipoamide-E  (cytosol)
   Genes: MPHLCCUG_RS17915 and MPHLCCUG_RS16400
   KEGG R03174

12. (S)-3-Hydroxy-3-methylglutaryl-CoA hydro-lyase (trans-3-methylglutaconyl-CoA-forming) (rxn01504_c0), EC 4.2.1.18
   HMG-CoA <-> H2O + 3-Methylglutaconyl-CoA  (cytosol)
   Genes: MPHLCCUG_RS04650
   KEGG R02085

13. 3-Methylcrotonoyl-CoA:carbon-dioxide ligase (ADP-forming) (rxn02889_c0), EC 6.4.1.4
   ATP + H2CO3 + Dimethylacryloyl-CoA <-> ADP + Phosphate + H+ + 3-Methylglutaconyl-CoA  (cytosol)
   Genes: (MPHLCCUG_RS17945 and MPHLCCUG_RS04660) or (MPHLCCUG_RS04665 and MPHLCCUG_RS07780 and MPHLCCUG_RS17950)
   KEGG R04138

14. L-Isoleucine:2-oxoglutarate aminotransferase (rxn01575_c0), EC 2.6.1.42
   2-Oxoglutarate + L-Isoleucine <-> L-Glutamate + 3MOP  (cytosol)
   Genes: MPHLCCUG_RS16375
   KEGG R02199

15. L-Valine:2-oxoglutarate aminotransferase (rxn00903_c0), EC 2.6.1.42, 2.6.1.6
   2-Oxoglutarate + L-Valine <-> L-Glutamate + 3-Methyl-2-oxobutanoate  (cytosol)
   Genes: MPHLCCUG_RS16375
   KEGG R01214

16. L-Leucine:2-oxoglutarate aminotransferase (rxn00806_c0), EC 2.6.1.42, 2.6.1.6, 2.6.1.67
   2-Oxoglutarate + L-Leucine <-> L-Glutamate + 4MOP  (cytosol)
   Genes: MPHLCCUG_RS16375
   KEGG R01090

17. (S)-3-Hydroxyisobutyryl-CoA hydro-lyase (rxn02949_c0), EC 4.2.1.17
   H2O + Methacrylyl-CoA <-> (S)-3-Hydroxyisobutyryl-CoA  (cytosol)
   Genes: (MPHLCCUG_RS23985 and MPHLCCUG_RS20905) or (MPHLCCUG_RS18690 and MPHLCCUG_RS06170 and MPHLCCUG_RS15630 and MPHLCCUG_RS09295 and MPHLCCUG_RS12415 and MPHLCCUG_RS09280 and MPHLCCUG_RS09275 and MPHLCCUG_RS20290 and MPHLCCUG_RS18530 and MPHLCCUG_RS06180 and MPHLCCUG_RS07495 and MPHLCCUG_RS03035 and MPHLCCUG_RS09270 and MPHLCCUG_RS20370 and MPHLCCUG_RS14080 and MPHLCCUG_RS17905 and MPHLCCUG_RS23905 and MPHLCCUG_RS09730 and MPHLCCUG_RS04080 and MPHLCCUG_RS09320 and MPHLCCUG_RS20240 and MPHLCCUG_RS05775 and MPHLCCUG_RS08165 and MPHLCCUG_RS08480 and MPHLCCUG_RS01175 and MPHLCCUG_RS12795 and MPHLCCUG_RS16490 and MPHLCCUG_RS20335 and MPHLCCUG_RS23495 and MPHLCCUG_RS11815 and MPHLCCUG_RS02910 and MPHLCCUG_RS04390)
   KEGG R04224

18. (S)-3-Hydroxyisobutyryl-CoA hydrolase (rxn03433_c0), EC 3.1.2.4
   H2O + (S)-3-Hydroxyisobutyryl-CoA -> CoA + H+ + 3-Hydroxyisobutyrate  (cytosol)
   Genes: MPHLCCUG_RS20900
   KEGG R05064

19. (2S,3S)-3-Hydroxy-2-methylbutanoyl-CoA hydro-liase (rxn02934_c0), EC 4.2.1.17
   2-methyl-3-hydroxy-butyryl-CoA <-> H2O + Tiglyl-CoA  (cytosol)
   Genes: (MPHLCCUG_RS18690 and MPHLCCUG_RS06170 and MPHLCCUG_RS15630 and MPHLCCUG_RS09295 and MPHLCCUG_RS09275 and MPHLCCUG_RS12415 and MPHLCCUG_RS18530 and MPHLCCUG_RS20290 and MPHLCCUG_RS09280 and MPHLCCUG_RS06180 and MPHLCCUG_RS07495 and MPHLCCUG_RS03035 and MPHLCCUG_RS09270 and MPHLCCUG_RS20370 and MPHLCCUG_RS14080 and MPHLCCUG_RS17905 and MPHLCCUG_RS23905 and MPHLCCUG_RS09730 and MPHLCCUG_RS04080 and MPHLCCUG_RS09320 and MPHLCCUG_RS20240 and MPHLCCUG_RS05775 and MPHLCCUG_RS08165 and MPHLCCUG_RS08480 and MPHLCCUG_RS01175 and MPHLCCUG_RS12795 and MPHLCCUG_RS16490 and MPHLCCUG_RS20335 and MPHLCCUG_RS23495 and MPHLCCUG_RS11815 and MPHLCCUG_RS02910 and MPHLCCUG_RS04390) or MPHLCCUG_RS03790
   KEGG R04204

20. Branched-chain acyl-CoA dehydrogenase (rxn02270_c0), EC 1.3.99.12
   FADH2 + Tiglyl-CoA -> FAD + H+ + 2-Methylbutyryl-CoA  (cytosol)
   Genes: MPHLCCUG_RS06655 or MPHLCCUG_RS08650

21. Methylmalonyl-CoA epimerase (rxn01996_c0), EC 5.1.99.1
   L-methylmalonyl-CoA <-> D-methylmalonyl-CoA  (cytosol)
   Genes: MPHLCCUG_RS19080
   KEGG R02765

22. 3-Methylbutanoyl-CoA:(acceptor) 2,3-oxidoreductase (rxn02866_c0), EC 1.3.8.4, 1.3.99.10, 1.3.99.3
   FADH2 + Dimethylacryloyl-CoA -> FAD + H+ + Isovaleryl-CoA  (cytosol)
   Genes: MPHLCCUG_RS09000 and MPHLCCUG_RS04655 and MPHLCCUG_RS08595 and MPHLCCUG_RS17940 and MPHLCCUG_RS04670
   KEGG R04095

23. L-Alanine:3-oxopropanoate aminotransferase (rxn02925_c0), EC 2.6.1.18
   L-Alanine + 3-Oxo-2-methylpropanoate <-> Pyruvate + L-3-Amino-isobutyrate  (cytosol)
   Genes: MPHLCCUG_RS07330
   KEGG R04187

24. (R)-Methylmalonyl-CoA CoA-carbonylmutase (rxn00602_c0), EC 5.4.99.2
   L-methylmalonyl-CoA <-> Succinyl-CoA  (cytosol)
   Genes: MPHLCCUG_RS13980 and MPHLCCUG_RS18730
   KEGG R00833

Genes: MPHLCCUG_RS17920, MPHLCCUG_RS17925, MPHLCCUG_RS20900, MPHLCCUG_RS06655, MPHLCCUG_RS08650, MPHLCCUG_RS03790, MPHLCCUG_RS18685, MPHLCCUG_RS17545, MPHLCCUG_RS22255, MPHLCCUG_RS17915, MPHLCCUG_RS16400, MPHLCCUG_RS04650, MPHLCCUG_RS16375, MPHLCCUG_RS23985, MPHLCCUG_RS20905, MPHLCCUG_RS18690, MPHLCCUG_RS06170, MPHLCCUG_RS15630, MPHLCCUG_RS09295, MPHLCCUG_RS12415, MPHLCCUG_RS09280, MPHLCCUG_RS09275, MPHLCCUG_RS20290, MPHLCCUG_RS18530, MPHLCCUG_RS06180, MPHLCCUG_RS07495, MPHLCCUG_RS03035, MPHLCCUG_RS09270, MPHLCCUG_RS20370, MPHLCCUG_RS14080, MPHLCCUG_RS17905, MPHLCCUG_RS23905, MPHLCCUG_RS09730, MPHLCCUG_RS04080, MPHLCCUG_RS09320, MPHLCCUG_RS20240, MPHLCCUG_RS05775, MPHLCCUG_RS08165, MPHLCCUG_RS08480, MPHLCCUG_RS01175, MPHLCCUG_RS12795, MPHLCCUG_RS16490, MPHLCCUG_RS20335, MPHLCCUG_RS23495, MPHLCCUG_RS11815, MPHLCCUG_RS02910, MPHLCCUG_RS04390, MPHLCCUG_RS19080, MPHLCCUG_RS09000, MPHLCCUG_RS04655, MPHLCCUG_RS08595, MPHLCCUG_RS17940, MPHLCCUG_RS04670, MPHLCCUG_RS07330, MPHLCCUG_RS13980, MPHLCCUG_RS18730, MPHLCCUG_RS17945, MPHLCCUG_RS04660, MPHLCCUG_RS04665, MPHLCCUG_RS07780, MPHLCCUG_RS17950, MPHLCCUG_RS03785, MPHLCCUG_RS18460, MPHLCCUG_RS19075, MPHLCCUG_RS20295, MPHLCCUG_RS20885, MPHLCCUG_RS04245, MPHLCCUG_RS02540, MPHLCCUG_RS18270, MPHLCCUG_RS23810, MPHLCCUG_RS14625, MPHLCCUG_RS09240, MPHLCCUG_RS09300